# Metabolic pathways - Bradyrhizobium yuanmingense CB1024 (part 3 of 3)
KEGG pathway byu01100
Organism: Bradyrhizobium yuanmingense CB1024 (Prokaryotes > Bacteria > Alphaproteobacteria > Hyphomicrobiales)
Genes are placed on KEGG's reference pathway by orthology. The organism may not use every step.
Only part of this genome's gene assignments is listed here.

## Further reactions
  N6-(1,2-Dicarboxyethyl)-AMP <=> AMP. N6-(1,2-Dicarboxyethyl)-AMP <=> Fumarate + AMP (R01083, EC 4.3.2.2). Catalysed by adenylosuccinate lyase: purB.
  GMP <=> GDP. ATP + GMP <=> ADP + GDP (R00332, EC 2.7.4.8). Catalysed by guanylate kinase: gmk (N2605_14585).
  L-Glutamate <=> L-Glutamyl 5-phosphate. ATP + L-Glutamate <=> ADP + L-Glutamyl 5-phosphate (R00239, EC 2.7.2.11). Catalysed by glutamate 5-kinase: proB (N2605_35885).
  Sulfate <=> Adenylyl sulfate. ATP + Sulfate <=> Diphosphate + Adenylyl sulfate (R00529, EC 2.7.7.4). Catalysed by bifunctional enzyme CysN/CysC: cysC (N2605_29710).
  Adenylyl sulfate <=> 3'-Phosphoadenylyl sulfate. ATP + Adenylyl sulfate <=> ADP + 3'-Phosphoadenylyl sulfate (R00509, EC 2.7.1.25). Catalysed by bifunctional enzyme CysN/CysC: cysC.
  (R)-2-Methylmalate <=> 2-Methylmaleate. (R)-2-Methylmalate <=> 2-Methylmaleate + H2O (R03896, EC 4.2.1.35). Catalysed by 3-isopropylmalate/(R)-2-methylmalate dehydratase small subunit: leuD (N2605_35565).
  2-Methylmaleate <=> D-erythro-3-Methylmalate. 2-Methylmaleate + H2O <=> D-erythro-3-Methylmalate (R03898, EC 4.2.1.35). Catalysed by 3-isopropylmalate/(R)-2-methylmalate dehydratase small subunit: leuD.
  2-Oxo-2,3-dihydrofuran-5-acetate <=> 3-Oxoadipate. 2-Oxo-2,3-dihydrofuran-5-acetate + H2O <=> 3-Oxoadipate (R02991, EC 3.1.1.24). Catalysed by 3-oxoadipate enol-lactonase: pcaD (N2605_22070).
  1,6-Anhydro-N-acetyl-beta-muramate <=> N-Acetylmuramic acid 6-phosphate. ATP + 1,6-Anhydro-N-acetyl-beta-muramate + H2O <=> ADP + N-Acetylmuramic acid 6-phosphate (R12755, EC 2.7.1.170). Catalysed by anhydro-N-acetylmuramic acid kinase: N2605_15685.
  O-Phospho-L-serine <=> L-Serine. O-Phospho-L-serine + H2O <=> L-Serine + Orthophosphate (R00582, EC 3.1.3.3). Catalysed by phosphoserine phosphatase: serB (N2605_06235).
  Phenylpyruvate <=> L-Phenylalanine. L-Phenylalanine + 2-Oxoglutarate <=> Phenylpyruvate + L-Glutamate (R00694, EC 2.6.1.9). Catalysed by histidinol-phosphate aminotransferase: hisC.
  alpha-D-Glucose 6-phosphate <=> D-Glucose 1-phosphate. D-Glucose 1-phosphate <=> alpha-D-Glucose 6-phosphate (R00959, EC 5.4.2.2). Catalysed by phosphoglucomutase: pgm (N2605_05110).
  alpha-Isopropylmalate <=> 2-Isopropylmaleate + H2O (R03968, EC 4.2.1.33). Catalysed by 3-isopropylmalate/(R)-2-methylmalate dehydratase small subunit: leuD.
  (2R,3S)-3-Isopropylmalate <=> 2-Isopropylmaleate + H2O (R04001, EC 4.2.1.33). Catalysed by 3-isopropylmalate/(R)-2-methylmalate dehydratase small subunit: leuD.
  L-Ornithine <=> Putrescine. L-Ornithine <=> Putrescine + CO2 (R00670, EC 4.1.1.17). Catalysed by ornithine decarboxylase: N2605_11655.
  gamma-L-Glutamyl-L-cysteine <=> Glutathione. ATP + gamma-L-Glutamyl-L-cysteine + Glycine <=> ADP + Orthophosphate + Glutathione (R00497, EC 6.3.2.3). Catalysed by glutathione synthase: gshB (N2605_34810).
  Starch <=> D-Glucose 1-phosphate. Starch + Orthophosphate <=> Amylose + D-Glucose 1-phosphate (R02111, EC 2.4.1.1). Catalysed by 4-alpha-glucanotransferase: malQ (N2605_07515).
  D-Glucose 1-phosphate <=> D-Glucose 6-phosphate (R08639, EC 5.4.2.2). Catalysed by phosphoglucomutase: pgm.
  UDP-glucuronate <=> UDP-D-galacturonate (R01385, EC 5.1.3.6). Catalysed by UDP-glucuronate 4-epimerase: N2605_23240.
  Ubiquinone + NADH + H+ => Ubiquinol + NAD+. Ubiquinone + NADH + H+ + 4 H+ <=> Ubiquinol + NAD+ + 4 H+ (R11945, EC 7.1.1.2). Catalysed by NADH-quinone oxidoreductase subunit A: N2605_18735; NADH-quinone oxidoreductase subunit F: nuoF (N2605_18700); NADH-quinone oxidoreductase subunit H: nuoH (N2605_18690); NADH-quinone oxidoreductase subunit I: nuoI (N2605_18685); NADH-quinone oxidoreductase subunit L: nuoL (N2605_18670); NADH-quinone oxidoreductase subunit M: N2605_18665; NADH-quinone oxidoreductase subunit N: nuoN (N2605_18660).
  Thiosulfate <=> Sulfate. Thiosulfate + 5 H2O + 8 Ferricytochrome c <=> 2 Sulfate + 8 Ferrocytochrome c + 10 H+ (R10151). Catalysed by sulfur-oxidizing protein SoxZ: soxZ (N2605_00725), soxZ (N2605_09300).
  2-Oxoadipate <=> Glutaryl-CoA. 2-Oxoadipate + CoA + NAD+ <=> Glutaryl-CoA + CO2 + NADH + H+ (R01933, EC 1.2.1.-). Catalysed by dihydrolipoyl dehydrogenase: lpdA; 2-oxoglutarate dehydrogenase E2 component (dihydrolipoamide succinyltransferase): odhB (N2605_35770).
  Malonyl-[acyl-carrier protein] + Hexadecanoyl-[acp] <=> 3-Oxostearoyl-[acp]. Hexadecanoyl-[acp] + Malonyl-[acyl-carrier protein] <=> 3-Oxostearoyl-[acp] + Acyl-carrier protein + CO2 (R07762, EC 2.3.1.41). Catalysed by 3-oxoacyl-[acyl-carrier-protein] synthase I: fabB.
  3-Oxostearoyl-[acp] <=> (3R)-3-Hydroxyoctadecanoyl-[acyl-carrier protein]. 3-Oxostearoyl-[acp] + NADPH + H+ <=> (3R)-3-Hydroxyoctadecanoyl-[acyl-carrier protein] + NADP+ (R07763, EC 1.1.1.100). Catalysed by 3-oxoacyl-[acyl-carrier protein] reductase: N2605_31320.
  (2E)-Octadecenoyl-[acp] <=> Octadecanoyl-[acyl-carrier protein]. (2E)-Octadecenoyl-[acp] + NADH + H+ <=> Octadecanoyl-[acyl-carrier protein] + NAD+ (R07765, EC 1.3.1.9). Catalysed by enoyl-[acyl-carrier protein] reductase I: fabI.
  Pantetheine 4'-phosphate <=> Dephospho-CoA. Dephospho-CoA + H2O <=> Pantetheine 4'-phosphate + AMP (R03036, EC 3.6.1.9). Catalysed by nucleoside triphosphate diphosphatase: mazG (N2605_16895).
  Poly-beta-hydroxybutyrate <=> (R)-3-((R)-3-Hydroxybutanoyloxy)butanoate. Poly-beta-hydroxybutyrate + H2O <=> Poly[(R)-3-hydroxybutanoate]x + (R)-3-((R)-3-Hydroxybutanoyloxy)butanoate (R05118, EC 3.1.1.75). Catalysed by poly(3-hydroxybutyrate) depolymerase: phaZ (N2605_07805), phaZ (N2605_33530).
  L-Glutamate <=> L-Glutamine. L-Glutamine + H2O <=> L-Glutamate + Ammonia (R00256, EC 6.3.5.5). Catalysed by carbamoyl-phosphate synthase large subunit: carB; carbamoyl-phosphate synthase small subunit: carA.
  L-Glutamate <=> D-Glutamate (R00260, EC 5.1.1.3). Catalysed by glutamate racemase: murI (N2605_22240).
  2-Oxoglutarate <=> L-Glutamate. 2 L-Glutamate + NADP+ <=> L-Glutamine + 2-Oxoglutarate + NADPH + H+ (R00114, EC 1.4.1.13). Catalysed by glutamate synthase (NADPH) large chain: gltB.
  L-Glutamate <=> (S)-1-Pyrroline-5-carboxylate. (S)-1-Pyrroline-5-carboxylate + NAD+ + 2 H2O <=> L-Glutamate + NADH + H+ (R00707, EC 1.2.1.88). Catalysed by RHH-type transcriptional regulator, proline utilization regulon repressor / proline dehydrogenase / delta 1-pyrroline-5-carboxylate dehydrogenase: putA.
  L-erythro-4-Hydroxyglutamate <=> L-1-Pyrroline-3-hydroxy-5-carboxylate. L-1-Pyrroline-3-hydroxy-5-carboxylate + NAD+ + 2 H2O <=> L-erythro-4-Hydroxyglutamate + NADH + H+ (R04444, EC 1.2.1.88). Catalysed by RHH-type transcriptional regulator, proline utilization regulon repressor / proline dehydrogenase / delta 1-pyrroline-5-carboxylate dehydrogenase: putA.
  L-erythro-4-Hydroxyglutamate <=> L-1-Pyrroline-3-hydroxy-5-carboxylate. L-1-Pyrroline-3-hydroxy-5-carboxylate + NADP+ + 2 H2O <=> L-erythro-4-Hydroxyglutamate + NADPH + H+ (R04445, EC 1.2.1.88). Catalysed by RHH-type transcriptional regulator, proline utilization regulon repressor / proline dehydrogenase / delta 1-pyrroline-5-carboxylate dehydrogenase: putA.
  L-erythro-4-Hydroxyglutamate <=> L-4-Hydroxyglutamate semialdehyde. L-erythro-4-Hydroxyglutamate + NADH + H+ <=> L-4-Hydroxyglutamate semialdehyde + NAD+ + H2O (R05051, EC 1.2.1.88). Catalysed by RHH-type transcriptional regulator, proline utilization regulon repressor / proline dehydrogenase / delta 1-pyrroline-5-carboxylate dehydrogenase: putA.
  L-Serine + Glyoxylate <=> Glycine + Hydroxypyruvate. L-Serine + Pyruvate <=> Hydroxypyruvate + L-Alanine (R00585, EC 2.6.1.51). Catalysed by alanine-glyoxylate transaminase / serine-glyoxylate transaminase / serine-pyruvate transaminase: N2605_36140.
  Hydroxypyruvate <=> 2-Hydroxy-3-oxopropanoate (R01394, EC 5.3.1.22). Catalysed by hydroxypyruvate isomerase: hyi (N2605_11600).
  Methylphosphonate <=> alpha-D-Ribose 1-methylphosphonate 5-triphosphate. ATP + Methylphosphonate <=> alpha-D-Ribose 1-methylphosphonate 5-triphosphate + Adenine (R10185, EC 2.7.8.37). Catalysed by alpha-D-ribose 1-methylphosphonate 5-triphosphate synthase subunit PhnL: phnL (N2605_01950); alpha-D-ribose 1-methylphosphonate 5-triphosphate synthase subunit PhnH: phnH (N2605_01930); alpha-D-ribose 1-methylphosphonate 5-triphosphate synthase subunit PhnG: phnG (N2605_01925).
  alpha-D-Ribose 1,2-cyclic phosphate 5-phosphate <=> D-Ribose 1,5-bisphosphate. alpha-D-Ribose 1,2-cyclic phosphate 5-phosphate + H2O <=> D-Ribose 1,5-bisphosphate (R10205, EC 3.1.4.55). Catalysed by phosphoribosyl 1,2-cyclic phosphate phosphodiesterase: N2605_17040.
  Pyruvate <=> Acetyl-CoA. Pyruvate + CoA + NAD+ <=> Acetyl-CoA + CO2 + NADH + H+ (R00209, EC 1.2.1.104). Catalysed by dihydrolipoyl dehydrogenase: lpdA.
  Pyruvate <=> L-Cysteine. L-Cysteine + H2O <=> Hydrogen sulfide + Pyruvate + Ammonia (R00782, EC 4.4.1.13). Catalysed by cysteine-S-conjugate beta-lyase: metC.
  L-Cystine <=> Thiocysteine. L-Cystine + H2O <=> Pyruvate + Ammonia + Thiocysteine (R02408, EC 4.4.1.13). Catalysed by cysteine-S-conjugate beta-lyase: metC.
  Phosphoenolpyruvate <=> Pyruvate. Nucleoside triphosphate + Pyruvate <=> NDP + Phosphoenolpyruvate (R02320, EC 2.7.1.40). Catalysed by pyruvate kinase: pyk.
  2-Oxoglutarate <=> Succinyl-CoA. 2-Oxoglutarate + CoA + NAD+ <=> Succinyl-CoA + CO2 + NADH + H+ (R08549, EC 1.2.1.105). Catalysed by dihydrolipoyl dehydrogenase: lpdA; 2-oxoglutarate dehydrogenase E2 component (dihydrolipoamide succinyltransferase): odhB.
  (S)-3-Hydroxyisobutyrate <=> (S)-Methylmalonate semialdehyde. (S)-3-Hydroxyisobutyrate + NAD+ <=> (S)-Methylmalonate semialdehyde + NADH + H+ (R05066, EC 1.1.1.31). Catalysed by 3-hydroxyisobutyrate dehydrogenase: mmsB (N2605_14005).
  L-Phenylalanine <=> 2-Phenylacetamide. L-Phenylalanine + Oxygen <=> 2-Phenylacetamide + CO2 (R00698, EC 1.11.1.21). Catalysed by catalase-peroxidase: katG (N2605_35410).
  4-Coumaryl alcohol <=> p-Hydroxyphenyl lignin (R04007, EC 1.11.1.21). Catalysed by catalase-peroxidase: katG.
  Coniferyl alcohol <=> Guaiacyl lignin (R02596, EC 1.11.1.21). Catalysed by catalase-peroxidase: katG.
  Sinapyl alcohol <=> Syringyl lignin (R03919, EC 1.11.1.21). Catalysed by catalase-peroxidase: katG.
  Itaconate <=> Itaconyl-CoA. ATP + Itaconate + CoA <=> ADP + Orthophosphate + Itaconyl-CoA (R02404, EC 6.2.1.5). Catalysed by succinyl-CoA synthetase alpha subunit: sucD; succinyl-CoA synthetase beta subunit: sucC.
  GTP <=> GMP. GTP + H2O <=> GMP + Diphosphate (R00426, EC 3.6.1.9). Catalysed by nucleoside triphosphate diphosphatase: mazG.
  GDP <=> GTP. GTP + Pyruvate <=> GDP + Phosphoenolpyruvate (R00430, EC 2.7.1.40). Catalysed by pyruvate kinase: pyk.
  Xanthosine 5'-phosphate <=> Xanthosine. Xanthosine 5'-phosphate + H2O <=> Xanthosine + Orthophosphate (R02719, EC 3.1.3.5). Catalysed by 5'/3'-nucleotidase: surE.
  Deoxyguanosine <=> dGMP. dGMP + H2O <=> Deoxyguanosine + Orthophosphate (R01968, EC 3.1.3.5). Catalysed by 5'/3'-nucleotidase: surE.
  Tetrahydrofolate <=> 10-Formyltetrahydrofolate. 10-Formyltetrahydrofolate + H2O <=> Formate + Tetrahydrofolate (R00944, EC 3.5.1.10). Catalysed by formyltetrahydrofolate deformylase: purU (N2605_23400).
  Tetrahydrofolate <=> 10-Formyltetrahydrofolate. L-Methionyl-tRNA + 10-Formyltetrahydrofolate <=> Tetrahydrofolate + N-Formylmethionyl-tRNA (R03940, EC 2.1.2.9). Catalysed by methionyl-tRNA formyltransferase: fmt (N2605_01470).
  ATP <=> AMP. ATP + H2O <=> AMP + Diphosphate (R00087, EC 3.6.1.9). Catalysed by nucleoside triphosphate diphosphatase: mazG.
  dATP <=> dADP. dATP + Pyruvate <=> dADP + Phosphoenolpyruvate (R01138, EC 2.7.1.40). Catalysed by pyruvate kinase: pyk.
  dAMP <=> Deoxyadenosine. dAMP + H2O <=> Deoxyadenosine + Orthophosphate (R02088, EC 3.1.3.5). Catalysed by 5'/3'-nucleotidase: surE.
  L-Methionine <=> Methanethiol. L-Methionine + H2O <=> Methanethiol + Ammonia + 2-Oxobutanoate (R00654, EC 4.4.1.11). Catalysed by methionine-gamma-lyase: N2605_23190.
  CTP <=> CMP. CTP + H2O <=> CMP + Diphosphate (R00515, EC 3.6.1.9). Catalysed by nucleoside triphosphate diphosphatase: mazG.
  CMP <=> Cytidine. CMP + H2O <=> Cytidine + Orthophosphate (R00511, EC 3.1.3.5). Catalysed by 5'/3'-nucleotidase: surE.
  dUDP <=> dUMP. ATP + dUMP <=> ADP + dUDP (R02098, EC 2.7.4.9). Catalysed by dTMP kinase: tmk.
  Chitobiose <=> N-Acetyl-D-glucosamine. Chitobiose + H2O <=> 2 N-Acetyl-D-glucosamine (R00022, EC 3.2.1.52). Catalysed by beta-N-acetylhexosaminidase: nagZ (N2605_17970).
  Uroporphyrinogen I <=> Coproporphyrinogen I. Uroporphyrinogen I <=> Coproporphyrinogen I + 4 CO2 (R04972, EC 4.1.1.37). Catalysed by uroporphyrinogen decarboxylase: hemE.
  alpha-D-Ribose 1-phosphate <=> D-Ribose 5-phosphate (R01057, EC 5.4.2.2). Catalysed by phosphoglucomutase: pgm.
  UMP <=> UTP. UTP + H2O <=> UMP + Diphosphate (R00662, EC 3.6.1.9). Catalysed by nucleoside triphosphate diphosphatase: mazG.
  UMP <=> Uridine. UMP + H2O <=> Uridine + Orthophosphate (R00963, EC 3.1.3.5). Catalysed by 5'/3'-nucleotidase: surE.
  Menaquinone <=> Menaquinol. Menaquinone + H+ + NADH <=> Menaquinol + NAD+ (R02964, EC 1.6.5.2). Catalysed by NAD(P)H dehydrogenase (quinone): wrbA (N2605_22455), wrbA (N2605_30950).
  4-Hydroxybenzoate <=> 3,4-Dihydroxybenzoate. 4-Hydroxybenzoate + Oxygen + NADPH + H+ <=> 3,4-Dihydroxybenzoate + NADP+ + H2O (R01298, EC 1.14.13.2). Catalysed by p-hydroxybenzoate 3-monooxygenase: pobA (N2605_04645).
  Links Ubiquinol and Ubiquinone. 2 Ubiquinol + Oxygen + 8 H+ <=> 2 Ubiquinone + 2 H2O + 8 H+ (R11335, EC 7.1.1.3). Catalysed by cytochrome o ubiquinol oxidase subunit I: cyoB (N2605_09240), cyoB (N2605_32950).
  UDP-glucose <=> D-Glucose 1-phosphate. UDP-glucose + H2O <=> UMP + D-Glucose 1-phosphate (R00287, EC 3.6.1.9). Catalysed by nucleoside triphosphate diphosphatase: mazG.
  5-Dehydro-4-deoxy-D-glucarate <=> 2,5-Dioxopentanoate. 5-Dehydro-4-deoxy-D-glucarate <=> 2,5-Dioxopentanoate + H2O + CO2 (R02279, EC 4.2.1.41). Catalysed by 5-dehydro-4-deoxyglucarate dehydratase: kdgD (N2605_23015).
  (Indol-3-yl)acetamide <=> 3-Indoleacetonitrile. (Indol-3-yl)acetamide <=> 3-Indoleacetonitrile + H2O (R04020, EC 4.2.1.84). Catalysed by nitrile hydratase subunit alpha: nthA (N2605_16915); nitrile hydratase subunit beta: nthB (N2605_16910).
  3-Hydroxyanthranilate <=> Cinnavalininate. 2 3-Hydroxyanthranilate + 4 Oxygen <=> Cinnavalininate + 2 Superoxide + 2 Hydrogen peroxide + 2 H+ (R02670, EC 1.11.1.21). Catalysed by catalase-peroxidase: katG.
  Nicotinate D-ribonucleotide <=> Nicotinate. Nicotinate D-ribonucleotide + Diphosphate + ADP + Orthophosphate <=> Nicotinate + 5-Phospho-alpha-D-ribose 1-diphosphate + ATP + H2O + H+ (R01724, EC 6.3.4.21). Catalysed by nicotinate phosphoribosyltransferase: pncB (N2605_04615).
  Nicotinate <=> Nicotinamide. Nicotinamide + H2O <=> Nicotinate + Ammonia (R01268, EC 3.5.1.19). Catalysed by nicotinamidase/pyrazinamidase: pncA (N2605_17190), pncA (N2605_34855).
  Nicotinate D-ribonucleotide <=> Deamino-NAD+. Deamino-NAD+ + H2O <=> AMP + Nicotinate D-ribonucleotide (R03004, EC 3.6.1.22, 3.6.1.9). Catalysed by NAD+ diphosphatase: nudC (N2605_01415); nucleoside triphosphate diphosphatase: mazG.
  Nicotinate D-ribonucleotide <=> Nicotinate D-ribonucleoside. Nicotinate D-ribonucleotide + H2O <=> Nicotinate D-ribonucleoside + Orthophosphate (R03346, EC 3.1.3.5). Catalysed by 5'/3'-nucleotidase: surE.
  dGDP <=> dGTP. dGTP + Pyruvate <=> dGDP + Phosphoenolpyruvate (R01858, EC 2.7.1.40). Catalysed by pyruvate kinase: pyk.
  dGDP <=> dGMP. ATP + dGMP <=> ADP + dGDP (R02090, EC 2.7.4.8). Catalysed by guanylate kinase: gmk.
  L-Alanine <=> D-Alanine (R00401, EC 5.1.1.1). Catalysed by alanine racemase: alr (N2605_14490).
  Formyl-CoA <=> Oxalyl-CoA. Oxalyl-CoA <=> Formyl-CoA + CO2 (R01908, EC 4.1.1.8). Catalysed by oxalyl-CoA decarboxylase: oxc (N2605_11555).
  Formyl-CoA + Oxalate <=> Oxalyl-CoA + Formate. Formyl-CoA + Oxalate <=> Formate + Oxalyl-CoA (R07290, EC 2.8.3.16). Catalysed by formyl-CoA transferase: frc (N2605_11550).
  L-Citrulline <=> L-Arginine. L-Arginine + H2O <=> L-Citrulline + Ammonia (R00552, EC 3.5.3.6). Catalysed by arginine deiminase: arcA (N2605_04435).
  D-Gluconic acid <=> D-Glucono-1,5-lactone. D-Glucono-1,5-lactone + H2O <=> D-Gluconic acid (R01519, EC 3.1.1.17). Catalysed by gluconolactonase: N2605_12725.
  dTTP <=> dTMP. dTTP + H2O <=> dTMP + Diphosphate (R11323, EC 3.6.1.9). Catalysed by nucleoside triphosphate diphosphatase: mazG.
  Thymidine <=> dTMP. dTMP + H2O <=> Thymidine + Orthophosphate (R01569, EC 3.1.3.5). Catalysed by 5'/3'-nucleotidase: surE.
  Pimeloyl-CoA <=> 6-Carboxyhex-2-enoyl-CoA. Pimeloyl-CoA + NAD+ <=> 6-Carboxyhex-2-enoyl-CoA + NADH + H+ (R05311, EC 1.3.1.62). Catalysed by pimeloyl-CoA dehydrogenase small subunit: pimD (N2605_30040).
  Urea-1-carboxylate <=> CO2. Urea-1-carboxylate + H2O <=> 2 CO2 + 2 Ammonia (R00005, EC 3.5.1.54). Catalysed by allophanate hydrolase: atzF (N2605_32810).
  Urea <=> HCO3-. Urea + 2 H2O <=> HCO3- + 2 Ammonia (R13420, EC 3.5.1.5). Catalysed by urease subunit alpha: ureC (N2605_29790).
  Maltose <=> D-Glucose. Amylose + n D-Glucose <=> n Maltose (R05196, EC 2.4.1.25). Catalysed by 4-alpha-glucanotransferase: malQ.
  Reduced FMN <=> Dimethylbenzimidazole. Reduced FMN + Oxygen <=> Dimethylbenzimidazole + D-Erythrose 4-phosphate + H2O (R09083, EC 1.13.11.79). Catalysed by 5,6-dimethylbenzimidazole synthase: bluB (N2605_11995).
  L-Glutamate 5-semialdehyde <=> L-Glutamate. L-Glutamate 5-semialdehyde + NAD+ + H2O <=> L-Glutamate + NADH + H+ (R00245, EC 1.2.1.88). Catalysed by RHH-type transcriptional regulator, proline utilization regulon repressor / proline dehydrogenase / delta 1-pyrroline-5-carboxylate dehydrogenase: putA.
  sn-Glycerol 3-phosphate <=> Glycerol. ATP + Glycerol <=> ADP + sn-Glycerol 3-phosphate (R00847, EC 2.7.1.30). Catalysed by glycerol kinase: glpK (N2605_30030).
  Glutathione disulfide <=> Glutathione. 2 Glutathione + NADP+ <=> Glutathione disulfide + NADPH + H+ (R00115, EC 1.8.1.7). Catalysed by glutathione reductase (NADPH): gor (N2605_13205).
  4-Hydroxy-2-oxoglutarate <=> Glyoxylate. 4-Hydroxy-2-oxoglutarate <=> Pyruvate + Glyoxylate (R00470, EC 4.1.3.42). Catalysed by 2-dehydro-3-deoxyphosphogluconate aldolase / (4S)-4-hydroxy-2-oxoglutarate aldolase: eda.
  ITP <=> IMP. ITP + H2O <=> IMP + Diphosphate (R00720, EC 3.6.1.66, 3.6.1.8). Catalysed by nucleoside triphosphate diphosphatase: mazG.
  Acyl-[acyl-carrier protein] <=> trans-2,3-Dehydroacyl-[acyl-carrier protein]. Acyl-[acyl-carrier protein] + NADP+ <=> trans-2,3-Dehydroacyl-[acyl-carrier protein] + NADPH + H+ (R01404, EC 1.3.1.10). Catalysed by enoyl-[acyl-carrier protein] reductase I: fabI.
  Deoxycytidine <=> dCMP. dCMP + H2O <=> Deoxycytidine + Orthophosphate (R01664, EC 3.1.3.5). Catalysed by 5'/3'-nucleotidase: surE.
  Nicotinamide-beta-riboside <=> Nicotinamide D-ribonucleotide. Nicotinamide D-ribonucleotide + H2O <=> Nicotinamide-beta-riboside + Orthophosphate (R02323, EC 3.1.3.5). Catalysed by 5'/3'-nucleotidase: surE.
  Nicotinamide D-ribonucleotide <=> NAD+. NAD+ + H2O <=> AMP + Nicotinamide D-ribonucleotide (R00103, EC 3.6.1.22, 3.6.1.9). Catalysed by NAD+ diphosphatase: nudC; nucleoside triphosphate diphosphatase: mazG.
  Deoxyuridine <=> dUMP. dUMP + H2O <=> Deoxyuridine + Orthophosphate (R02102, EC 3.1.3.5). Catalysed by 5'/3'-nucleotidase: surE.
  3-Oxoacyl-[acyl-carrier protein] <=> (3R)-3-Hydroxyacyl-[acyl-carrier protein]. (3R)-3-Hydroxyacyl-[acyl-carrier protein] + NADP+ <=> 3-Oxoacyl-[acyl-carrier protein] + NADPH + H+ (R02767, EC 1.1.1.100). Catalysed by 3-oxoacyl-[acyl-carrier protein] reductase: N2605_31320.
  (3R)-3-Hydroxyacyl-[acyl-carrier protein] <=> trans-2,3-Dehydroacyl-[acyl-carrier protein]. (3R)-3-Hydroxyacyl-[acyl-carrier protein] <=> trans-2,3-Dehydroacyl-[acyl-carrier protein] + H2O (R10208, EC 4.2.1.59). Catalysed by 3-hydroxyacyl-[acyl-carrier protein] dehydratase / trans-2-decenoyl-[acyl-carrier protein] isomerase: fabA.
  Pantetheine <=> Pantetheine 4'-phosphate. ATP + Pantetheine <=> ADP + Pantetheine 4'-phosphate (R02971, EC 2.7.1.33). Catalysed by type I pantothenate kinase: coaA.
  3-Carboxy-cis,cis-muconate <=> 3,4-Dihydroxybenzoate. 3,4-Dihydroxybenzoate + Oxygen <=> 3-Carboxy-cis,cis-muconate (R01631, EC 1.13.11.3). Catalysed by protocatechuate 3,4-dioxygenase, beta subunit: pcaH (N2605_04625), pcaH (N2605_33455).
  3'-AMP <=> Adenosine. 3'-AMP + H2O <=> Adenosine + Orthophosphate (R01562, EC 3.1.3.6). Catalysed by 5'/3'-nucleotidase: surE.
  3'-UMP <=> Uridine. 3'-UMP + H2O <=> Uridine + Orthophosphate (R01877, EC 3.1.3.6). Catalysed by 5'/3'-nucleotidase: surE.
  Cyanate <=> Carbamate. Cyanate + H+ + HCO3- <=> CO2 + Carbamate (R03546, EC 4.2.1.104). Catalysed by cyanate lyase: cynS (N2605_22400).
  Carbamate <=> Carbamoyl phosphate. ATP + Carbamate <=> ADP + Carbamoyl phosphate (R01395, EC 6.3.5.5). Catalysed by carbamoyl-phosphate synthase large subunit: carB; carbamoyl-phosphate synthase small subunit: carA.
  Phylloquinone <=> Phylloquinol. Phylloquinone + NADH + H+ <=> Phylloquinol + NAD+ (R03816, EC 1.6.5.2). Catalysed by NAD(P)H dehydrogenase (quinone): wrbA.
  Glutaminyl-tRNA <=> L-Glutamyl-tRNA(Gln). Glutaminyl-tRNA + L-Glutamate + Orthophosphate + ADP <=> L-Glutamyl-tRNA(Gln) + L-Glutamine + ATP + H2O (R03905, EC 6.3.5.7). Catalysed by aspartyl-tRNA(Asn)/glutamyl-tRNA(Gln) amidotransferase subunit B: gatB (N2605_19425).
  3'-CMP <=> Cytidine. 3'-CMP + H2O <=> Cytidine + Orthophosphate (R02370, EC 3.1.3.6). Catalysed by 5'/3'-nucleotidase: surE.
  L-Selenocystathionine <=> Selenohomocysteine. L-Selenocystathionine + H2O <=> Selenohomocysteine + Ammonia + Pyruvate (R04941, EC 4.4.1.13). Catalysed by cysteine-S-conjugate beta-lyase: metC.
  L-Selenomethionine <=> Methaneselenol. L-Selenomethionine + H2O <=> Methaneselenol + Ammonia + 2-Oxobutanoate (R04770, EC 4.4.1.11). Catalysed by methionine-gamma-lyase: N2605_23190.
  Guanosine 3'-phosphate <=> Guanosine. Guanosine 3'-phosphate + H2O <=> Guanosine + Orthophosphate (R02148, EC 3.1.3.6). Catalysed by 5'/3'-nucleotidase: surE.
  D-Galactarate <=> 5-Dehydro-4-deoxy-D-glucarate. D-Galactarate <=> 5-Dehydro-4-deoxy-D-glucarate + H2O (R05608, EC 4.2.1.42). Catalysed by galactarate dehydratase: garD (N2605_23030).
  Cobalt-precorrin 3 <=> Cobalt-precorrin 4. Cobalt-precorrin 3 + S-Adenosyl-L-methionine <=> Cobalt-precorrin 4 + S-Adenosyl-L-homocysteine (R05809, EC 2.1.1.131). Catalysed by precorrin-3B C17-methyltransferase / cobalt-factor III methyltransferase: cobJ.
  gamma-L-Glutamyl-L-2-aminobutyrate <=> Ophthalmate. ATP + gamma-L-Glutamyl-L-2-aminobutyrate + Glycine <=> ADP + Orthophosphate + Ophthalmate (R10994, EC 6.3.2.3). Catalysed by glutathione synthase: gshB.
  Acyl-[acyl-carrier protein] + Malonyl-[acyl-carrier protein] <=> 3-Oxoacyl-[acyl-carrier protein] + CO2 + Acyl-carrier protein (R02768, EC 2.3.1.41). Catalysed by 3-oxoacyl-[acyl-carrier-protein] synthase I: fabB.

## Other genes on the map
  ccoO (N2605_09465): cytochrome c oxidase cbb3-type subunit II [K00405]
  ccoP (N2605_09475): cytochrome c oxidase cbb3-type subunit III [K00406]
  atpA (N2605_35820): F-type H+/Na+-transporting ATPase subunit alpha [K02111; EC 7.1.2.2, 7.2.2.1]
  atpD (N2605_35830): F-type H+/Na+-transporting ATPase subunit beta [K02112; EC 7.1.2.2, 7.2.2.1]
  N2605_35835: F0F1 ATP synthase subunit epsilon [K02114]
  N2605_15630: penicillin-binding protein 1A [K05366; EC 2.4.99.28, 3.4.16.4]

## Modules complete in this genome
  Histidine biosynthesis, PRPP => histidine (M00026)
  De novo purine biosynthesis, PRPP + glutamine => IMP (M00048)
  Cytochrome c oxidase, cbb3-type (M00156)
  NADH:quinone oxidoreductase, prokaryotes (M00144)
  Citrate cycle, first carbon oxidation, oxaloacetate => 2-oxoglutarate (M00010)
  Citrate cycle, second carbon oxidation, 2-oxoglutarate => oxaloacetate (M00011)
  Lysine biosynthesis, succinyl-DAP pathway, aspartate => lysine (M00016)
  UDP-Glc biosynthesis, Glc => UDP-Glc (M00549)
  Trehalose biosynthesis, D-glucose-1P => trehalose (M00565)
  Isoleucine biosynthesis, threonine => 2-oxobutanoate => isoleucine (M00570)
  F-type ATPase, prokaryotes and chloroplasts (M00157)
  Fatty acid biosynthesis, elongation (M00083)
  Phosphatidylcholine (PC) biosynthesis, PE => PC (M00091)
  Arginine biosynthesis, ornithine => arginine (M00844)
  Glycogen biosynthesis, glucose-1P => glycogen/starch (M00854)
  Proline degradation, proline => glutamate (M00970)
  UDP-GlcNAc biosynthesis, prokaryotes, Fru-6P => UDP-GlcNAc (M00909)
  UDP-MurNAc biosynthesis, Fru-6P => UDP-MurNAc (M00995)
  PreQ1 biosynthesis, GTP => 7-Aminomethyl-7-deazaguanine (M00988)
  UDP-GlcA/GalA biosynthesis, UDP-Glc => UDP-GlcA => UDP-GalA (M00999)
